Cardiolipin Biosynthesis CL(14:0/16:0/18:0/20:3(11Z,14Z,17Z)) (PW201447)

Organism: Homo sapiens
Category: Metabolic

Description:
Cardiolipin (CL) is an important component of the inner mitochondrial membrane where it constitutes about 20% of the total lipid composition. It is essential for the optimal function of numerous enzymes that are involved in mitochondrial energy metabolism (Wikipedia). Cardiolipin biosynthesis occurs mainly in the mitochondria, but there also exists an alternative synthesis route for CDP-diacylglycerol that takes place in the endoplasmic reticulum. This second route may supplement this pathway. All membrane-localized enzymes are coloured dark green in the image. First, dihydroxyacetone phosphate (or glycerone phosphate) from glycolysis is used by the cytosolic enzyme glycerol-3-phosphate dehydrogenase [NAD(+)] to synthesize sn-glycerol 3-phosphate. Second, the mitochondrial outer membrane enzyme glycerol-3-phosphate acyltransferase esterifies an acyl-group to the sn-1 position of sn-glycerol 3-phosphate to form 1-acyl-sn-glycerol 3-phosphate (lysophosphatidic acid or LPA). Third, the enzyme 1-acyl-sn-glycerol-3-phosphate acyltransferase converts LPA into phosphatidic acid (PA or 1,2-diacyl-sn-glycerol 3-phosphate) by esterifying an acyl-group to the sn-2 position of the glycerol backbone. PA is then transferred to the inner mitochondrial membrane to continue cardiolipin synthesis. Fourth, magnesium-dependent phosphatidate cytidylyltransferase catalyzes the conversion of PA into CDP-diacylglycerol. Fifth, CDP-diacylglycerol--glycerol-3-phosphate 3-phosphatidyltransferase synthesizes phosphatidylglycerophosphate (PGP). Sixth, phosphatidylglycerophosphatase and protein-tyrosine phosphatase dephosphorylates PGP to form phosphatidylglycerol (PG). Last, cardiolipin synthase catalyzes the synthesis of cardiolipin by transferring a phosphatidyl group from a second CDP-diacylglycerol to PG. It requires a divalent metal cation cofactor.

Proteins:
Glycerol-3-phosphate dehydrogenase [NAD(+)], cytoplasmic (GPD1, P21695); 1-Acyl-sn-glycerol-3-phosphate acyltransferase epsilon (AGPAT5, Q9NUQ2); Phosphatidate cytidylyltransferase 2 (CDS2, O95674); CDP-diacylglycerol--glycerol-3-phosphate 3-phosphatidyltransferase, mitochondrial (PGS1, Q32NB8); Phosphatidylglycerophosphatase and protein-tyrosine phosphatase 1 (PTPMT1, Q8WUK0); Cardiolipin synthase (CRLS1, Q9UJA2); Glycerol-3-phosphate acyltransferase

Genes in the diagram:
GPAM

Metabolites:
CDP-DG(14:0/16:0); Coenzyme A; Cytidine monophosphate; Cytidine triphosphate; Dihydroxyacetone phosphate; Glycerol 3-phosphate; Hydrogen Ion; LysoPA(14:0/0:0); NAD; NADH; PA(14:0/16:0); PG(16:0/16:0); PGP(14:0/16:0); Phosphate; Pyrophosphate; Tetradecanoyl-CoA ; Water

Reactions among these elements:
1. Dihydroxyacetone phosphate + NADH => Glycerol 3-phosphate + NAD; catalysed by Glycerol-3-phosphate dehydrogenase [NAD(+)], cytoplasmic (GPD1)
2. CDP-DG(14:0/16:0) + Glycerol 3-phosphate => PGP(14:0/16:0) + Cytidine monophosphate; catalysed by CDP-diacylglycerol--glycerol-3-phosphate 3-phosphatidyltransferase, mitochondrial
3. Tetradecanoyl-CoA  + Glycerol 3-phosphate => Coenzyme A + LysoPA(14:0/0:0); catalysed by Glycerol-3-phosphate acyltransferase (GPAM), glycerol-3-phosphate acyltransferase

References:
PMID 16678169, PMID 21173190, PMID 22409430, PMID 16460752